Pathway: O-Antigen repeat unit biosynthesis - Chryseobacterium sp. T16E-39
KEGG pathway chry00542
Organism: Chryseobacterium sp. T16E-39 (Prokaryotes > Bacteria > Bacteroidota > Chryseobacterium)
Genes are placed on KEGG's reference pathway by orthology. The organism may not use every step.
Class: Metabolism > Glycan biosynthesis and metabolism

[Genes]
- CEY12_12710: undecaprenyl-phosphate alpha-N-acetylglucosaminyl 1-phosphate transferase [K02851; EC 2.7.8.33, 2.7.8.35]
